Transport, periplasmatic in Escherichia coli TW15901 (part 5 of 5)
Subsystem of AGORA2 Escherichia coli TW15901, a genome-scale metabolic model of Escherichia coli TW15901, version 2.01. It holds 1140 reactions.

924. Glucuronate transport in via proton symport SKF 104557 Carbamyl Glucuronide, periplasmatic
   H+ [periplasm] + SKF 104557 Carbamyl Glucuronide [periplasm] → H+ [cytosol] + SKF 104557 Carbamyl Glucuronide [cytosol]

925. beta-glucuronidase reaction product export SKF 104557  (N-Despropyl Ropinirole), periplasmatic
   SKF 104557 (N-Despropyl Ropinirole) [cytosol] → SKF 104557 (N-Despropyl Ropinirole) [periplasm]

926. SKF 104557  (N-Despropyl Ropinirole) diffusion extracellular to periplasm
   SKF 104557 (N-Despropyl Ropinirole) [extracellular space] ⇌ SKF 104557 (N-Despropyl Ropinirole) [periplasm]

927. SKF 96990 Glucuronide diffusion extracellular to periplasm
   SKF 96990 Glucuronide [extracellular space] ⇌ SKF 96990 Glucuronide [periplasm]

928. Glucuronate transport in via proton symport SKF 96990 Glucuronide, periplasmatic
   H+ [periplasm] + SKF 96990 Glucuronide [periplasm] → H+ [cytosol] + SKF 96990 Glucuronide [cytosol]

929. beta-glucuronidase reaction product export SKF 96990, periplasmatic
   SKF 96990 [cytosol] → SKF 96990 [periplasm]

930. SKF 96990 diffusion extracellular to periplasm
   SKF 96990 [extracellular space] ⇌ SKF 96990 [periplasm]

931. SKF 89124 Glucuronide diffusion extracellular to periplasm
   SKF 89124 Glucuronide [extracellular space] ⇌ SKF 89124 Glucuronide [periplasm]

932. Glucuronate transport in via proton symport SKF 89124 Glucuronide, periplasmatic
   H+ [periplasm] + SKF 89124 Glucuronide [periplasm] → H+ [cytosol] + SKF 89124 Glucuronide [cytosol]

933. beta-glucuronidase reaction product export Hydroxy Ropinirole, periplasmatic
   Hydroxy Ropinirole [cytosol] → Hydroxy Ropinirole [periplasm]

934. Hydroxy Ropinirole diffusion extracellular to periplasm
   Hydroxy Ropinirole [extracellular space] ⇌ Hydroxy Ropinirole [periplasm]

935. rosuvastatin-glucuronide diffusion extracellular to periplasm
   rosuvastatin-glucuronide [extracellular space] ⇌ rosuvastatin-glucuronide [periplasm]

936. Glucuronate transport in via proton symport rosuvastatin-glucuronide, periplasmatic
   H+ [periplasm] + rosuvastatin-glucuronide [periplasm] → H+ [cytosol] + rosuvastatin-glucuronide [cytosol]

937. beta-glucuronidase reaction product export rosuvastatin, periplasmatic
   rosuvastatin [cytosol] → rosuvastatin [periplasm]

938. rosuvastatin diffusion extracellular to periplasm
   rosuvastatin [extracellular space] ⇌ rosuvastatin [periplasm]

939. R-6-Hydroxywarfarin Glucuronate diffusion extracellular to periplasm
   R-6-Hydroxywarfarin Glucuronate [extracellular space] ⇌ R-6-Hydroxywarfarin Glucuronate [periplasm]

940. Glucuronate transport in via proton symport R-6-Hydroxywarfarin Glucuronate, periplasmatic
   R-6-Hydroxywarfarin Glucuronate [periplasm] + H+ [periplasm] → R-6-Hydroxywarfarin Glucuronate [cytosol] + H+ [cytosol]

941. beta-glucuronidase reaction product export R-6-Hydroxywarfarin, periplasmatic
   R-6-Hydroxywarfarin [cytosol] → R-6-Hydroxywarfarin [periplasm]

942. R-6-Hydroxywarfarin diffusion extracellular to periplasm
   R-6-Hydroxywarfarin [extracellular space] ⇌ R-6-Hydroxywarfarin [periplasm]

943. R-7-Hydroxy Warfarin Glucuronate diffusion extracellular to periplasm
   R-7-Hydroxy Warfarin Glucuronate [extracellular space] ⇌ R-7-Hydroxy Warfarin Glucuronate [periplasm]

944. Glucuronate transport in via proton symport R-7-Hydroxy Warfarin Glucuronate, periplasmatic
   R-7-Hydroxy Warfarin Glucuronate [periplasm] + H+ [periplasm] → R-7-Hydroxy Warfarin Glucuronate [cytosol] + H+ [cytosol]

945. beta-glucuronidase reaction product export R-7-Hydroxywarfarin, periplasmatic
   R-7-Hydroxywarfarin [cytosol] → R-7-Hydroxywarfarin [periplasm]

946. R-7-Hydroxywarfarin diffusion extracellular to periplasm
   R-7-Hydroxywarfarin [extracellular space] ⇌ R-7-Hydroxywarfarin [periplasm]

947. R-8-Hydroxywarfarin Glucuronate diffusion extracellular to periplasm
   R-8-Hydroxywarfarin Glucuronate [extracellular space] ⇌ R-8-Hydroxywarfarin Glucuronate [periplasm]

948. Glucuronate transport in via proton symport R-8-Hydroxywarfarin Glucuronate, periplasmatic
   R-8-Hydroxywarfarin Glucuronate [periplasm] + H+ [periplasm] → R-8-Hydroxywarfarin Glucuronate [cytosol] + H+ [cytosol]

949. beta-glucuronidase reaction product export R-8-Hydroxywarfarin, periplasmatic
   R-8-Hydroxywarfarin [cytosol] → R-8-Hydroxywarfarin [periplasm]

950. R-8-Hydroxywarfarin diffusion extracellular to periplasm
   R-8-Hydroxywarfarin [extracellular space] ⇌ R-8-Hydroxywarfarin [periplasm]

951. Salicin diffusion extracellular to periplasm
   Salicin [extracellular space] ⇌ Salicin [periplasm]

952. salicin transport via PEP:Pyr PTS, periplasmatic
   Phosphoenolpyruvate [cytosol] + Salicin [periplasm] → Pyruvate [cytosol] + Salicin 6-phosphate [cytosol]

953. D-glucitol diffusion extracellular to periplasm
   D-glucitol [extracellular space] ⇌ D-glucitol [periplasm]

954. D sorbitol transport via PEPPyr PTS, periplasmatic
   Phosphoenolpyruvate [cytosol] + D-glucitol [periplasm] → Pyruvate [cytosol] + D-Sorbitol 6-phosphate [cytosol]

955. beta-glucuronidase reaction product export Sb-611855 (Intermediate Of M3), periplasmatic
   Sb-611855 (Intermediate Of M3) [cytosol] → Sb-611855 (Intermediate Of M3) [periplasm]

956. Sb-611855 (Intermediate Of M3) diffusion extracellular to periplasm
   Sb-611855 (Intermediate Of M3) [extracellular space] ⇌ Sb-611855 (Intermediate Of M3) [periplasm]

957. beta-glucuronidase reaction product export Sb_Y (Intermediate Of M4), periplasmatic
   Sb_Y (Intermediate Of M4) [cytosol] → Sb_Y (Intermediate Of M4) [periplasm]

958. Sb_Y (Intermediate Of M4) diffusion extracellular to periplasm
   Sb_Y (Intermediate Of M4) [extracellular space] ⇌ Sb_Y (Intermediate Of M4) [periplasm]

959. SCH 488128 diffusion extracellular to periplasm
   SCH 488128 [extracellular space] ⇌ SCH 488128 [periplasm]

960. Glucuronate transport in via proton symport SCH 488128, periplasmatic
   H+ [periplasm] + SCH 488128 [periplasm] → H+ [cytosol] + SCH 488128 [cytosol]

961. SCH 57871 Glucuronide diffusion extracellular to periplasm
   SCH 57871 Glucuronide [extracellular space] ⇌ SCH 57871 Glucuronide [periplasm]

962. Glucuronate transport in via proton symport SCH 57871 Glucuronide, periplasmatic
   H+ [periplasm] + SCH 57871 Glucuronide [periplasm] → H+ [cytosol] + SCH 57871 Glucuronide [cytosol]

963. beta-glucuronidase reaction product export SCH 57871, periplasmatic
   SCH 57871 [cytosol] → SCH 57871 [periplasm]

964. SCH 57871 diffusion extracellular to periplasm
   SCH 57871 [extracellular space] ⇌ SCH 57871 [periplasm]

965. selenite diffusion extracellular to periplasm
   selenite [extracellular space] ⇌ selenite [periplasm]

966. selenate diffusion extracellular to periplasm
   selenate [extracellular space] ⇌ selenate [periplasm]

967. D-serine diffusion extracellular to periplasm
   D-serine [extracellular space] ⇌ D-serine [periplasm]

968. d_Serine transport via proton symport, periplasmatic
   H+ [periplasm] + D-serine [periplasm] ⇌ H+ [cytosol] + D-serine [cytosol]

969. L-serine diffusion extracellular to periplasm
   L-serine [extracellular space] ⇌ L-serine [periplasm]

970. Major Facilitator (Mfs) Tcdb:2.A.18.8.1, periplasmatic
   H+ [periplasm] + L-serine [periplasm] → H+ [cytosol] + L-serine [cytosol]

971. Major Facilitator (Mfs) Tcdb:2.A.1.44.1, periplasmatic
   L-serine [periplasm] ⇌ L-serine [cytosol]

972. Nw 1689 Acyl Glucuronide diffusion extracellular to periplasm
   Nw 1689 Acyl Glucuronide [extracellular space] ⇌ Nw 1689 Acyl Glucuronide [periplasm]

973. Glucuronate transport in via proton symport Nw 1689 Acyl Glucuronide, periplasmatic
   H+ [periplasm] + Nw 1689 Acyl Glucuronide [periplasm] → H+ [cytosol] + Nw 1689 Acyl Glucuronide [cytosol]

974. beta-glucuronidase reaction product export Nw 1689 (N-Dealkylated Safinamide), periplasmatic
   Nw 1689 (N-Dealkylated Safinamide) [cytosol] → Nw 1689 (N-Dealkylated Safinamide) [periplasm]

975. Nw 1689 (N-Dealkylated Safinamide) diffusion extracellular to periplasm
   Nw 1689 (N-Dealkylated Safinamide) [extracellular space] ⇌ Nw 1689 (N-Dealkylated Safinamide) [periplasm]

976. Sulfathiazole Glucuronide diffusion extracellular to periplasm
   Sulfathiazole Glucuronide [extracellular space] ⇌ Sulfathiazole Glucuronide [periplasm]

977. Glucuronate transport in via proton symport Sulfathiazole Glucuronide, periplasmatic
   H+ [periplasm] + Sulfathiazole Glucuronide [periplasm] → H+ [cytosol] + Sulfathiazole Glucuronide [cytosol]

978. beta-glucuronidase reaction product export Sulfathiazole, periplasmatic
   Sulfathiazole [cytosol] → Sulfathiazole [periplasm]

979. Sulfathiazole diffusion extracellular to periplasm
   Sulfathiazole [extracellular space] ⇌ Sulfathiazole [periplasm]

980. Siroheme diffusion extracellular to periplasm
   Siroheme [extracellular space] ⇌ Siroheme [periplasm]

981. Siroheme transport via ABC system, periplasmatic
   ATP [cytosol] + H2O [cytosol] + Siroheme [periplasm] → ADP [cytosol] + H+ [cytosol] + phosphate [cytosol] + Siroheme [cytosol]

982. simvastatin-acyl-glucuronide diffusion extracellular to periplasm
   simvastatin-acyl-glucuronide [extracellular space] ⇌ simvastatin-acyl-glucuronide [periplasm]

983. Glucuronate transport in via proton symport simvastatin-acyl-glucuronide, periplasmatic
   H+ [periplasm] + simvastatin-acyl-glucuronide [periplasm] → H+ [cytosol] + simvastatin-acyl-glucuronide [cytosol]

984. 2-Sulfamoylacetylphenol Glucuronide diffusion extracellular to periplasm
   2-Sulfamoylacetylphenol Glucuronide [extracellular space] ⇌ 2-Sulfamoylacetylphenol Glucuronide [periplasm]

985. Glucuronate transport in via proton symport 2-Sulfamoylacetylphenol Glucuronide, periplasmatic
   H+ [periplasm] + 2-Sulfamoylacetylphenol Glucuronide [periplasm] → H+ [cytosol] + 2-Sulfamoylacetylphenol Glucuronide [cytosol]

986. beta-glucuronidase reaction product export 2-Sulfamoylacetylphenol, periplasmatic
   2-Sulfamoylacetylphenol [cytosol] → 2-Sulfamoylacetylphenol [periplasm]

987. 2-Sulfamoylacetylphenol diffusion extracellular to periplasm
   2-Sulfamoylacetylphenol [extracellular space] ⇌ 2-Sulfamoylacetylphenol [periplasm]

988. beta-glucuronidase reaction product export simvastatin dihydroxy acid form, periplasmatic
   simvastatin dihydroxy acid form [cytosol] → simvastatin dihydroxy acid form [periplasm]

989. simvastatin dihydroxy acid form diffusion extracellular to periplasm
   simvastatin dihydroxy acid form [extracellular space] ⇌ simvastatin dihydroxy acid form [periplasm]

990. SN38 glucuronide diffusion extracellular to periplasm
   SN38 glucuronide [extracellular space] ⇌ SN38 glucuronide [periplasm]

991. Glucuronate transport in via proton symport SN38 glucuronide, periplasmatic
   H+ [periplasm] + SN38 glucuronide [periplasm] → H+ [cytosol] + SN38 glucuronide [cytosol]

992. beta-glucuronidase reaction product export SN-38 (active metabolite of irinotecan), periplasmatic
   SN-38 [cytosol] → SN-38 [periplasm]

993. SN-38 diffusion extracellular to periplasm
   SN-38 [extracellular space] ⇌ SN-38 [periplasm]

994. sulfate diffusion extracellular to periplasm
   sulfate [extracellular space] ⇌ sulfate [periplasm]

995. sulfate transport in via proton symport, periplasmatic
   H+ [periplasm] + sulfate [periplasm] ⇌ H+ [cytosol] + sulfate [cytosol]

996. sulfate transport via ABC system, periplasmatic, EC 3.6.3.25
   ATP [cytosol] + H2O [cytosol] + sulfate [periplasm] → ADP [cytosol] + H+ [cytosol] + phosphate [cytosol] + sulfate [cytosol]

997. Spermidine diffusion extracellular to periplasm
   Spermidine [extracellular space] ⇌ Spermidine [periplasm]

998. spermidine transport via ABC system, periplasmatic, EC 3.6.3.31
   ATP [cytosol] + H2O [cytosol] + Spermidine [periplasm] → ADP [cytosol] + H+ [cytosol] + phosphate [cytosol] + Spermidine [cytosol]

999. Sulfinpyrazone Glucuronide diffusion extracellular to periplasm
   Sulfinpyrazone Glucuronide [extracellular space] ⇌ Sulfinpyrazone Glucuronide [periplasm]

1000. Glucuronate transport in via proton symport Sulfinpyrazone Glucuronide, periplasmatic
   H+ [periplasm] + Sulfinpyrazone Glucuronide [periplasm] → H+ [cytosol] + Sulfinpyrazone Glucuronide [cytosol]

1001. Sulfinpyrazone Sulfone Glucuronide diffusion extracellular to periplasm
   Sulfinpyrazone Sulfone Glucuronide [extracellular space] ⇌ Sulfinpyrazone Sulfone Glucuronide [periplasm]

1002. Glucuronate transport in via proton symport Sulfinpyrazone Sulfone Glucuronide, periplasmatic
   H+ [periplasm] + Sulfinpyrazone Sulfone Glucuronide [periplasm] → H+ [cytosol] + Sulfinpyrazone Sulfone Glucuronide [cytosol]

1003. beta-glucuronidase reaction product export Sulfinpyrazone Sulfone, periplasmatic
   Sulfinpyrazone Sulfone [cytosol] → Sulfinpyrazone Sulfone [periplasm]

1004. Sulfinpyrazone Sulfone diffusion extracellular to periplasm
   Sulfinpyrazone Sulfone [extracellular space] ⇌ Sulfinpyrazone Sulfone [periplasm]

1005. beta-glucuronidase reaction product export Sulfinpyrazone, periplasmatic
   Sulfinpyrazone [cytosol] → Sulfinpyrazone [periplasm]

1006. Sulfinpyrazone diffusion extracellular to periplasm
   Sulfinpyrazone [extracellular space] ⇌ Sulfinpyrazone [periplasm]

1007. Sitagliptin M3 (Ether Glucuronide Conjugate Of A Hydroxylated Derivative) diffusion extracellular to periplasm
   Sitagliptin M3 (Ether Glucuronide Conjugate Of A Hydroxylated Derivative) [extracellular space] ⇌ Sitagliptin M3 (Ether Glucuronide Conjugate Of A Hydroxylated Derivative) [periplasm]

1008. Glucuronate transport in via proton symport Sitagliptin M3 (Ether Glucuronide Conjugate Of A Hydroxylated Derivative), periplasm... <Preview truncated at 128 characters>
   H+ [periplasm] + Sitagliptin M3 (Ether Glucuronide Conjugate Of A Hydroxylated Derivative) [periplasm] → H+ [cytosol] + Sitagliptin M3 (Ether Glucuronide Conjugate Of A Hydroxylated Derivative) [cytosol]

1009. Sitagliptin M4 (N-Carbomyl Glucuronide Conjugate) diffusion extracellular to periplasm
   Sitagliptin M4 (N-Carbomyl Glucuronide Conjugate) [extracellular space] ⇌ Sitagliptin M4 (N-Carbomyl Glucuronide Conjugate) [periplasm]

1010. Glucuronate transport in via proton symport Sitagliptin M4 (N-Carbomyl Glucuronide Conjugate), periplasmatic
   H+ [periplasm] + Sitagliptin M4 (N-Carbomyl Glucuronide Conjugate) [periplasm] → H+ [cytosol] + Sitagliptin M4 (N-Carbomyl Glucuronide Conjugate) [cytosol]

1011. beta-glucuronidase reaction product export Sitagliptin, periplasmatic
   Sitagliptin [cytosol] → Sitagliptin [periplasm]

1012. Sitagliptin diffusion extracellular to periplasm
   Sitagliptin [extracellular space] ⇌ Sitagliptin [periplasm]

1013. Sucrose diffusion extracellular to periplasm
   Sucrose [extracellular space] ⇌ Sucrose [periplasm]

1014. sucrose transport via PEP:Pyr PTS, periplasmatic
   Phosphoenolpyruvate [cytosol] + Sucrose [periplasm] → Pyruvate [cytosol] + Sucrose 6-phosphate [cytosol]

1015. sulfoacetate diffusion extracellular to periplasm
   sulfoacetate [extracellular space] ⇌ sulfoacetate [periplasm]

1016. sulfoacetate transport via ABC system, periplasmatic
   ATP [cytosol] + H2O [cytosol] + sulfoacetate [periplasm] → ADP [cytosol] + H+ [cytosol] + phosphate [cytosol] + sulfoacetate [cytosol]

1017. S-4-Hydroxywarfarin Glucuronate diffusion extracellular to periplasm
   S-4-Hydroxywarfarin Glucuronate [extracellular space] ⇌ S-4-Hydroxywarfarin Glucuronate [periplasm]

1018. Glucuronate transport in via proton symport S-4-Hydroxywarfarin Glucuronate, periplasmatic
   S-4-Hydroxywarfarin Glucuronate [periplasm] + H+ [periplasm] → S-4-Hydroxywarfarin Glucuronate [cytosol] + H+ [cytosol]

1019. beta-glucuronidase reaction product export S-4-Hydroxywarfarin, periplasmatic
   S-4-Hydroxywarfarin [cytosol] → S-4-Hydroxywarfarin [periplasm]

1020. S-4-Hydroxywarfarin diffusion extracellular to periplasm
   S-4-Hydroxywarfarin [extracellular space] ⇌ S-4-Hydroxywarfarin [periplasm]

1021. S-6-Hydroxywarfarin Glucuronate diffusion extracellular to periplasm
   S-6-Hydroxywarfarin Glucuronate [extracellular space] ⇌ S-6-Hydroxywarfarin Glucuronate [periplasm]

1022. Glucuronate transport in via proton symport S-6-Hydroxywarfarin Glucuronate, periplasmatic
   S-6-Hydroxywarfarin Glucuronate [periplasm] + H+ [periplasm] → S-6-Hydroxywarfarin Glucuronate [cytosol] + H+ [cytosol]

1023. beta-glucuronidase reaction product export S-6-Hydroxywarfarin, periplasmatic
   S-6-Hydroxywarfarin [cytosol] → S-6-Hydroxywarfarin [periplasm]

1024. S-6-Hydroxywarfarin diffusion extracellular to periplasm
   S-6-Hydroxywarfarin [extracellular space] ⇌ S-6-Hydroxywarfarin [periplasm]

1025. D-Tagaturonate diffusion extracellular to periplasm
   D-Tagaturonate [extracellular space] ⇌ D-Tagaturonate [periplasm]

1026. D-Tagaturonate transport via ABC system, periplasmatic
   ATP [cytosol] + H2O [cytosol] + D-Tagaturonate [periplasm] → ADP [cytosol] + H+ [cytosol] + phosphate [cytosol] + D-Tagaturonate [cytosol]

1027. N-(2-Methyl-3-Chlorophenyl)-Anthranilic Acid diffusion extracellular to periplasm
   N-(2-Methyl-3-Chlorophenyl)-Anthranilic Acid [extracellular space] ⇌ N-(2-Methyl-3-Chlorophenyl)-Anthranilic Acid [periplasm]

1028. Glucuronate transport in via proton symport N-(2-Methyl-3-Chlorophenyl)-Anthranilic Acid, periplasmatic
   H+ [periplasm] + N-(2-Methyl-3-Chlorophenyl)-Anthranilic Acid [periplasm] → H+ [cytosol] + N-(2-Methyl-3-Chlorophenyl)-Anthranilic Acid [cytosol]

1029. Taurine diffusion extracellular to periplasm
   Taurine [extracellular space] ⇌ Taurine [periplasm]

1030. taurine transport via ABC system, periplasmatic, EC 3.6.3.36
   ATP [cytosol] + H2O [cytosol] + Taurine [periplasm] → ADP [cytosol] + H+ [cytosol] + phosphate [cytosol] + Taurine [cytosol]

1031. Troglitazone Glucuronide diffusion extracellular to periplasm
   Troglitazone Glucuronide [extracellular space] ⇌ Troglitazone Glucuronide [periplasm]

1032. Glucuronate transport in via proton symport Troglitazone Glucuronide, periplasmatic
   H+ [periplasm] + Troglitazone Glucuronide [periplasm] → H+ [cytosol] + Troglitazone Glucuronide [cytosol]

1033. beta-glucuronidase reaction product export Troglitazone, periplasmatic
   Troglitazone [cytosol] → Troglitazone [periplasm]

1034. Troglitazone diffusion extracellular to periplasm
   Troglitazone [extracellular space] ⇌ Troglitazone [periplasm]

1035. Tetrahydrofolate secretion, periplasmatic
   5,6,7,8-Tetrahydrofolate [cytosol] → 5,6,7,8-Tetrahydrofolate [periplasm]

1036. 5,6,7,8-Tetrahydrofolate diffusion extracellular to periplasm
   5,6,7,8-Tetrahydrofolate [extracellular space] ⇌ 5,6,7,8-Tetrahydrofolate [periplasm]

1037. Thiamin diffusion extracellular to periplasm
   Thiamin [extracellular space] ⇌ Thiamin [periplasm]

1038. thiamine transport via ABC system, periplasmatic
   ATP [cytosol] + H2O [cytosol] + Thiamin [periplasm] → ADP [cytosol] + H+ [cytosol] + phosphate [cytosol] + Thiamin [cytosol]

1039. Thiamine export via diffusion, periplasmatic
   Thiamin [cytosol] → Thiamin [periplasm]

1040. L-threonine diffusion extracellular to periplasm
   L-threonine [extracellular space] ⇌ L-threonine [periplasm]

1041. L-threonine reversible transport via proton symport, periplasmatic
   H+ [periplasm] + L-threonine [periplasm] ⇌ H+ [cytosol] + L-threonine [cytosol]

1042. beta-glucuronidase reaction product export thiomethyl-sulphoxide-conjugate-acetaminophen, periplasmatic
   thiomethyl-sulphoxide-conjugate-acetaminophen [cytosol] → thiomethyl-sulphoxide-conjugate-acetaminophen [periplasm]

1043. thiomethyl-sulphoxide-conjugate-acetaminophen diffusion extracellular to periplasm
   thiomethyl-sulphoxide-conjugate-acetaminophen [extracellular space] ⇌ thiomethyl-sulphoxide-conjugate-acetaminophen [periplasm]

1044. Thymidine diffusion extracellular to periplasm
   Thymidine [extracellular space] ⇌ Thymidine [periplasm]

1045. Thymidine Transport in via Proton Symport Reversible, periplasmatic
   H+ [periplasm] + Thymidine [periplasm] ⇌ H+ [cytosol] + Thymidine [cytosol]

1046. Thymidine Transport in via Sodium Symport, periplasmatic
   Sodium [periplasm] + Thymidine [periplasm] → Sodium [cytosol] + Thymidine [cytosol]

1047. beta-glucuronidase reaction product export Tolfenamic Acid 1A, periplasmatic
   Tolfenamic Acid 1A [cytosol] → Tolfenamic Acid 1A [periplasm]

1048. Tolfenamic Acid 1A diffusion extracellular to periplasm
   Tolfenamic Acid 1A [extracellular space] ⇌ Tolfenamic Acid 1A [periplasm]

1049. beta-glucuronidase reaction product export Tolfenamic Acid 1B, periplasmatic
   Tolfenamic Acid 1B [cytosol] → Tolfenamic Acid 1B [periplasm]

1050. Tolfenamic Acid 1B diffusion extracellular to periplasm
   Tolfenamic Acid 1B [extracellular space] ⇌ Tolfenamic Acid 1B [periplasm]

1051. beta-glucuronidase reaction product export Tolfenamic Acid 1X, periplasmatic
   Tolfenamic Acid 1X [cytosol] → Tolfenamic Acid 1X [periplasm]

1052. Tolfenamic Acid 1X diffusion extracellular to periplasm
   Tolfenamic Acid 1X [extracellular space] ⇌ Tolfenamic Acid 1X [periplasm]

1053. beta-glucuronidase reaction product export Tolfenamic Acid 2A, periplasmatic
   Tolfenamic Acid 2A [cytosol] → Tolfenamic Acid 2A [periplasm]

1054. Tolfenamic Acid 2A diffusion extracellular to periplasm
   Tolfenamic Acid 2A [extracellular space] ⇌ Tolfenamic Acid 2A [periplasm]

1055. beta-glucuronidase reaction product export Tolfenamic Acid 2, periplasmatic
   Tolfenamic Acid 2 [cytosol] → Tolfenamic Acid 2 [periplasm]

1056. Tolfenamic Acid 2 diffusion extracellular to periplasm
   Tolfenamic Acid 2 [extracellular space] ⇌ Tolfenamic Acid 2 [periplasm]

1057. beta-glucuronidase reaction product export Tolfenamic Acid 3, periplasmatic
   Tolfenamic Acid 3 [cytosol] → Tolfenamic Acid 3 [periplasm]

1058. Tolfenamic Acid 3 diffusion extracellular to periplasm
   Tolfenamic Acid 3 [extracellular space] ⇌ Tolfenamic Acid 3 [periplasm]

1059. beta-glucuronidase reaction product export Tolfenamic Acid 4, periplasmatic
   Tolfenamic Acid 4 [cytosol] → Tolfenamic Acid 4 [periplasm]

1060. Tolfenamic Acid 4 diffusion extracellular to periplasm
   Tolfenamic Acid 4 [extracellular space] ⇌ Tolfenamic Acid 4 [periplasm]

1061. N-(2-Hydroxymethyl-3-Chlorophenyl)-Anthranilic Acid  diffusion extracellular to periplasm
   N-(2-Hydroxymethyl-3-Chlorophenyl)-Anthranilic Acid [extracellular space] ⇌ N-(2-Hydroxymethyl-3-Chlorophenyl)-Anthranilic Acid [periplasm]

1062. Glucuronate transport in via proton symport N-(2-Hydroxymethyl-3-Chlorophenyl)-Anthranilic Acid, periplasmatic
   H+ [periplasm] + N-(2-Hydroxymethyl-3-Chlorophenyl)-Anthranilic Acid [periplasm] → H+ [cytosol] + N-(2-Hydroxymethyl-3-Chlorophenyl)-Anthranilic Acid [cytosol]

1063. N-(2-Hydroxymethyl-3-Chloro-4-Hydroxyphenyl)-Anthranilic Acid  diffusion extracellular to periplasm
   N-(2-Hydroxymethyl-3-Chloro-4-Hydroxyphenyl)-Anthranilic Acid [extracellular space] ⇌ N-(2-Hydroxymethyl-3-Chloro-4-Hydroxyphenyl)-Anthranilic Acid [periplasm]

1064. Glucuronate transport in via proton symport N-(2-Hydroxymethyl-3-Chloro-4-Hydroxyphenyl)-Anthranilic Acid, periplasmatic
   H+ [periplasm] + N-(2-Hydroxymethyl-3-Chloro-4-Hydroxyphenyl)-Anthranilic Acid [periplasm] → H+ [cytosol] + N-(2-Hydroxymethyl-3-Chloro-4-Hydroxyphenyl)-Anthranilic Acid [cytosol]

1065. N-(2-Formyl-3-Chlorophenyl) Anthranilic Acid  diffusion extracellular to periplasm
   N-(2-Formyl-3-Chlorophenyl) Anthranilic Acid [extracellular space] ⇌ N-(2-Formyl-3-Chlorophenyl) Anthranilic Acid [periplasm]

1066. Glucuronate transport in via proton symport N-(2-Formyl-3-Chlorophenyl) Anthranilic Acid, periplasmatic
   H+ [periplasm] + N-(2-Formyl-3-Chlorophenyl) Anthranilic Acid [periplasm] → H+ [cytosol] + N-(2-Formyl-3-Chlorophenyl) Anthranilic Acid [cytosol]

1067. Tolfenamic Acid M4A diffusion extracellular to periplasm
   Tolfenamic Acid M4A [extracellular space] ⇌ Tolfenamic Acid M4A [periplasm]

1068. Glucuronate transport in via proton symport Tolfenamic Acid M4A, periplasmatic
   H+ [periplasm] + Tolfenamic Acid M4A [periplasm] → H+ [cytosol] + Tolfenamic Acid M4A [cytosol]

1069. N-(2-Methyl-3- Chloro-4-Hydroxyphenyl)-Anthranilic Acid  diffusion extracellular to periplasm
   N-(2-Methyl-3- Chloro-4-Hydroxyphenyl)-Anthranilic Acid [extracellular space] ⇌ N-(2-Methyl-3- Chloro-4-Hydroxyphenyl)-Anthranilic Acid [periplasm]

1070. Glucuronate transport in via proton symport N-(2-Methyl-3- Chloro-4-Hydroxyphenyl)-Anthranilic Acid, periplasmatic
   H+ [periplasm] + N-(2-Methyl-3- Chloro-4-Hydroxyphenyl)-Anthranilic Acid [periplasm] → H+ [cytosol] + N-(2-Methyl-3- Chloro-4-Hydroxyphenyl)-Anthranilic Acid [cytosol]

1071. Tolfenamic Acid M5A diffusion extracellular to periplasm
   Tolfenamic Acid M5A [extracellular space] ⇌ Tolfenamic Acid M5A [periplasm]

1072. Glucuronate transport in via proton symport Tolfenamic Acid M5A, periplasmatic
   H+ [periplasm] + Tolfenamic Acid M5A [periplasm] → H+ [cytosol] + Tolfenamic Acid M5A [cytosol]

1073. Tolfenamic Acid M5B diffusion extracellular to periplasm
   Tolfenamic Acid M5B [extracellular space] ⇌ Tolfenamic Acid M5B [periplasm]

1074. Glucuronate transport in via proton symport Tolfenamic Acid M5B, periplasmatic
   H+ [periplasm] + Tolfenamic Acid M5B [periplasm] → H+ [cytosol] + Tolfenamic Acid M5B [cytosol]

1075. N-(2-Methyl-3-Chloro-5-Hydroxyphenyl)-Anthranilic Acid  diffusion extracellular to periplasm
   N-(2-Methyl-3-Chloro-5-Hydroxyphenyl)-Anthranilic Acid [extracellular space] ⇌ N-(2-Methyl-3-Chloro-5-Hydroxyphenyl)-Anthranilic Acid [periplasm]

1076. Glucuronate transport in via proton symport N-(2-Methyl-3-Chloro-5-Hydroxyphenyl)-Anthranilic Acid, periplasmatic
   H+ [periplasm] + N-(2-Methyl-3-Chloro-5-Hydroxyphenyl)-Anthranilic Acid [periplasm] → H+ [cytosol] + N-(2-Methyl-3-Chloro-5-Hydroxyphenyl)-Anthranilic Acid [cytosol]

1077. beta-glucuronidase reaction product export N-(2-Methyl-3-Chloro-5-Hydroxyphenyl)-Anthranilic Acid, periplasmatic
   N-(2-Methyl-3-Chloro-5-Hydroxyphenyl)-Anthranilic Acid [cytosol] → N-(2-Methyl-3-Chloro-5-Hydroxyphenyl)-Anthranilic Acid [periplasm]

1078. N-(2-Carboxy-3-Chlorophenyl)-Anthranilic Acid  diffusion extracellular to periplasm
   N-(2-Carboxy-3-Chlorophenyl)-Anthranilic Acid [extracellular space] ⇌ N-(2-Carboxy-3-Chlorophenyl)-Anthranilic Acid [periplasm]

1079. Glucuronate transport in via proton symport N-(2-Carboxy-3-Chlorophenyl)-Anthranilic Acid, periplasmatic
   H+ [periplasm] + N-(2-Carboxy-3-Chlorophenyl)-Anthranilic Acid [periplasm] → H+ [cytosol] + N-(2-Carboxy-3-Chlorophenyl)-Anthranilic Acid [cytosol]

1080. N-(2-Methyl-3-Chloro-4-Metoxyphenyl)-Anthranilic Acid  diffusion extracellular to periplasm
   N-(2-Methyl-3-Chloro-4-Metoxyphenyl)-Anthranilic Acid [extracellular space] ⇌ N-(2-Methyl-3-Chloro-4-Metoxyphenyl)-Anthranilic Acid [periplasm]

1081. Glucuronate transport in via proton symport N-(2-Methyl-3-Chloro-4-Metoxyphenyl)-Anthranilic Acid, periplasmatic
   H+ [periplasm] + N-(2-Methyl-3-Chloro-4-Metoxyphenyl)-Anthranilic Acid [periplasm] → H+ [cytosol] + N-(2-Methyl-3-Chloro-4-Metoxyphenyl)-Anthranilic Acid [cytosol]

1082. beta-glucuronidase reaction product export Tolfenamic Acid, periplasmatic
   Tolfenamic Acid [cytosol] → Tolfenamic Acid [periplasm]

1083. Tolfenamic Acid diffusion extracellular to periplasm
   Tolfenamic Acid [extracellular space] ⇌ Tolfenamic Acid [periplasm]

1084. Telmisartan Glucuronide diffusion extracellular to periplasm
   Telmisartan Glucuronide [extracellular space] ⇌ Telmisartan Glucuronide [periplasm]

1085. Glucuronate transport in via proton symport Telmisartan Glucuronide, periplasmatic
   H+ [periplasm] + Telmisartan Glucuronide [periplasm] → H+ [cytosol] + Telmisartan Glucuronide [cytosol]

1086. beta-glucuronidase reaction product export Telmisartan, periplasmatic
   Telmisartan [cytosol] → Telmisartan [periplasm]

1087. Telmisartan diffusion extracellular to periplasm
   Telmisartan [extracellular space] ⇌ Telmisartan [periplasm]

1088. beta-glucuronidase reaction product export thiomethyl-conjugate-acetaminophen, periplasmatic
   thiomethyl-conjugate-acetaminophen [cytosol] → thiomethyl-conjugate-acetaminophen [periplasm]

1089. thiomethyl-conjugate-acetaminophen diffusion extracellular to periplasm
   thiomethyl-conjugate-acetaminophen [extracellular space] ⇌ thiomethyl-conjugate-acetaminophen [periplasm]

1090. Trimethylamine N-oxide diffusion extracellular to periplasm
   Trimethylamine N-oxide [extracellular space] ⇌ Trimethylamine N-oxide [periplasm]

1091. trimethylamine diffusion extracellular to periplasm
   trimethylamine [extracellular space] ⇌ trimethylamine [periplasm]

1092. Tolcapone N-Acetyl Amino Glucuronide diffusion extracellular to periplasm
   Tolcapone N-Acetyl Amino Glucuronide [extracellular space] ⇌ Tolcapone N-Acetyl Amino Glucuronide [periplasm]

1093. Glucuronate transport in via proton symport Tolcapone N-Acetyl Amino Glucuronide, periplasmatic
   H+ [periplasm] + Tolcapone N-Acetyl Amino Glucuronide [periplasm] → H+ [cytosol] + Tolcapone N-Acetyl Amino Glucuronide [cytosol]

1094. beta-glucuronidase reaction product export Tolcapone N-Acetyl Amino Metabolite, periplasmatic
   Tolcapone N-Acetyl Amino Metabolite [cytosol] → Tolcapone N-Acetyl Amino Metabolite [periplasm]

1095. Tolcapone N-Acetyl Amino Metabolite diffusion extracellular to periplasm
   Tolcapone N-Acetyl Amino Metabolite [extracellular space] ⇌ Tolcapone N-Acetyl Amino Metabolite [periplasm]

1096. Tolcapone Amine Glucuronide diffusion extracellular to periplasm
   Tolcapone Amine Glucuronide [extracellular space] ⇌ Tolcapone Amine Glucuronide [periplasm]

1097. Glucuronate transport in via proton symport Tolcapone Amine Glucuronide, periplasmatic
   H+ [periplasm] + Tolcapone Amine Glucuronide [periplasm] → H+ [cytosol] + Tolcapone Amine Glucuronide [cytosol]

1098. beta-glucuronidase reaction product export Tolcapone Amine Derivative, periplasmatic
   Tolcapone Amine Derivative [cytosol] → Tolcapone Amine Derivative [periplasm]

1099. Tolcapone Amine Derivative diffusion extracellular to periplasm
   Tolcapone Amine Derivative [extracellular space] ⇌ Tolcapone Amine Derivative [periplasm]

1100. Tolcapone 3-Beta-D-Glucuronide diffusion extracellular to periplasm
   Tolcapone 3-Beta-D-Glucuronide [extracellular space] ⇌ Tolcapone 3-Beta-D-Glucuronide [periplasm]

1101. Glucuronate transport in via proton symport Tolcapone 3-Beta-D-Glucuronide, periplasmatic
   H+ [periplasm] + Tolcapone 3-Beta-D-Glucuronide [periplasm] → H+ [cytosol] + Tolcapone 3-Beta-D-Glucuronide [cytosol]

1102. beta-glucuronidase reaction product export Tolcapone?Ñ?è, periplasmatic
   Tolcapone [cytosol] → Tolcapone [periplasm]

1103. Tolcapone?Ñ?è diffusion extracellular to periplasm
   Tolcapone [extracellular space] ⇌ Tolcapone [periplasm]

1104. beta-glucuronidase reaction product export Tempol Hydroxylamine, periplasmatic
   Tempol Hydroxylamine [cytosol] → Tempol Hydroxylamine [periplasm]

1105. Tempol Hydroxylamine diffusion extracellular to periplasm
   Tempol Hydroxylamine [extracellular space] ⇌ Tempol Hydroxylamine [periplasm]

1106. Tempol 1-O-Glucuronide And 4-O-Glucoside diffusion extracellular to periplasm
   Tempol 1-O-Glucuronide And 4-O-Glucoside [extracellular space] ⇌ Tempol 1-O-Glucuronide And 4-O-Glucoside [periplasm]

1107. Glucuronate transport in via proton symport Tempol 1-O-Glucuronide And 4-O-Glucoside, periplasmatic
   H+ [periplasm] + Tempol 1-O-Glucuronide And 4-O-Glucoside [periplasm] → H+ [cytosol] + Tempol 1-O-Glucuronide And 4-O-Glucoside [cytosol]

1108. Tempol 4-O-Glucuronide diffusion extracellular to periplasm
   Tempol 4-O-Glucuronide [extracellular space] ⇌ Tempol 4-O-Glucuronide [periplasm]

1109. Glucuronate transport in via proton symport Tempol 4-O-Glucuronide, periplasmatic
   H+ [periplasm] + Tempol 4-O-Glucuronide [periplasm] → H+ [cytosol] + Tempol 4-O-Glucuronide [cytosol]

1110. beta-glucuronidase reaction product export Tempol 4-O-Glucoside, periplasmatic
   Tempol 4-O-Glucoside [cytosol] → Tempol 4-O-Glucoside [periplasm]

1111. Tempol 4-O-Glucoside diffusion extracellular to periplasm
   Tempol 4-O-Glucoside [extracellular space] ⇌ Tempol 4-O-Glucoside [periplasm]

1112. Trehalose diffusion extracellular to periplasm
   Trehalose [extracellular space] ⇌ Trehalose [periplasm]

1113. trehalose transport via PEP:Pyr PTS, periplasmatic, EC 2.7.1.69
   Phosphoenolpyruvate [cytosol] + Trehalose [periplasm] → Pyruvate [cytosol] + alpha,alpha-Trehalose 6-phosphate [cytosol]

1114. L-tryptophan diffusion extracellular to periplasm
   L-tryptophan [extracellular space] ⇌ L-tryptophan [periplasm]

1115. L-tryptophan reversible transport via proton symport, periplasmatic
   H+ [periplasm] + L-tryptophan [periplasm] ⇌ H+ [cytosol] + L-tryptophan [cytosol]

1116. thiomethyl-sulphoxide-acetaminophen-glucuronide diffusion extracellular to periplasm
   thiomethyl-sulphoxide-acetaminophen-glucuronide [extracellular space] ⇌ thiomethyl-sulphoxide-acetaminophen-glucuronide [periplasm]

1117. Glucuronate transport in via proton symport thiomethyl-sulphoxide-acetaminophen-glucuronide, periplasmatic
   H+ [periplasm] + thiomethyl-sulphoxide-acetaminophen-glucuronide [periplasm] → H+ [cytosol] + thiomethyl-sulphoxide-acetaminophen-glucuronide [cytosol]

1118. thiosulfate(2-) diffusion extracellular to periplasm
   thiosulfate(2-) [extracellular space] ⇌ thiosulfate(2-) [periplasm]

1119. thiosulfate transport via ABC system, periplasmatic, EC 3.6.3.25
   ATP [cytosol] + H2O [cytosol] + thiosulfate(2-) [periplasm] → ADP [cytosol] + H+ [cytosol] + phosphate [cytosol] + thiosulfate(2-) [cytosol]

1120. tetradecanoate (n-C14:0) diffusion extracellular to periplasm
   tetradecanoate (n-C14:0) [extracellular space] ⇌ tetradecanoate (n-C14:0) [periplasm]

1121. Tetradecanoate transport via proton symport, periplasmatic
   H+ [periplasm] + tetradecanoate (n-C14:0) [periplasm] → H+ [cytosol] + tetradecanoate (n-C14:0) [cytosol]

1122. L-tyrosine diffusion extracellular to periplasm
   L-tyrosine [extracellular space] ⇌ L-tyrosine [periplasm]

1123. L-tyrosine reversible transport via proton symport, periplasmatic
   H+ [periplasm] + L-tyrosine [periplasm] ⇌ H+ [cytosol] + L-tyrosine [cytosol]

1124. uracil diffusion extracellular to periplasm
   uracil [extracellular space] ⇌ uracil [periplasm]

1125. uracil transport in via proton symport, periplasmatic
   H+ [periplasm] + uracil [periplasm] → H+ [cytosol] + uracil [cytosol]

1126. Uridine diffusion extracellular to periplasm
   Uridine [extracellular space] ⇌ Uridine [periplasm]

1127. Uridine Transport in via Proton Symport Reversible, periplasmatic
   H+ [periplasm] + Uridine [periplasm] ⇌ H+ [cytosol] + Uridine [cytosol]

1128. Uridine Transport in via Sodium Symport, periplasmatic
   Sodium [periplasm] + Uridine [periplasm] → Sodium [cytosol] + Uridine [cytosol]

1129. L-valine diffusion extracellular to periplasm
   L-valine [extracellular space] ⇌ L-valine [periplasm]

1130. L-valine transport via ABC system, periplasmatic
   ATP [cytosol] + H2O [cytosol] + L-valine [periplasm] → ADP [cytosol] + H+ [cytosol] + phosphate [cytosol] + L-valine [cytosol]

1131. L-valine reversible transport via proton symport, periplasmatic
   H+ [periplasm] + L-valine [periplasm] ⇌ H+ [cytosol] + L-valine [cytosol]

1132. Xanthine diffusion extracellular to periplasm
   Xanthine [extracellular space] ⇌ Xanthine [periplasm]

1133. xanthine transport in via proton symport, periplasmatic
   H+ [periplasm] + Xanthine [periplasm] → H+ [cytosol] + Xanthine [cytosol]

1134. xanthosine diffusion extracellular to periplasm
   xanthosine [extracellular space] ⇌ xanthosine [periplasm]

1135. Xanthosine transport via proton symport (periplasm), periplasmatic
   H+ [periplasm] + xanthosine [periplasm] ⇌ H+ [cytosol] + xanthosine [cytosol]

1136. aldehydo-D-xylose diffusion extracellular to periplasm
   aldehydo-D-xylose [extracellular space] ⇌ aldehydo-D-xylose [periplasm]

1137. D-xylose transport via ABC system, periplasmatic
   ATP [cytosol] + H2O [cytosol] + aldehydo-D-xylose [periplasm] → ADP [cytosol] + H+ [cytosol] + phosphate [cytosol] + aldehydo-D-xylose [cytosol]

1138. D-Xylose Reversible Transport, periplasmatic
   aldehydo-D-xylose [periplasm] ⇌ aldehydo-D-xylose [cytosol]

1139. Zinc diffusion extracellular to periplasm
   Zinc [extracellular space] ⇌ Zinc [periplasm]

1140. zinc transport via ABC system, periplasmatic, EC 3.6.3.5
   ATP [cytosol] + H2O [cytosol] + Zinc [periplasm] → ADP [cytosol] + H+ [cytosol] + phosphate [cytosol] + Zinc [cytosol]